Nucleotide interconversion in Brevundimonas diminuta 470-4
Subsystem of AGORA 1.03 Brevundimonas diminuta 470-4, a genome-scale metabolic model of Brevundimonas diminuta 470-4. It holds 61 reactions and 29 genes.

- AMP + ATP <=> 2 ADP in the cytosol. Adenylate Kinase (EC 2.7.4.3), encoded by 1035191.3.peg.639.
- AMP + GTP <=> ADP + GDP in the cytosol. Adentylate Kinase (GTP) (EC 2.7.4.10, 2.7.4.4), encoded by 1035191.3.peg.639.
- ADPribose + H2O => AMP + 2 H+ + alpha-D-Ribose 5-phosphate in the cytosol. ADPribose Diphosphatase (EC 3.6.1.13), encoded by g.29103.CDS.1666.
- L-aspartate(1-) + GTP + IMP => N6-(1,2-Dicarboxyethyl)-AMP + GDP + 2 H+ + phosphate in the cytosol. Adenylosuccinate Synthase (EC 6.3.4.4), encoded by 1035191.3.peg.2766.
- AMP + H2O => Adenine + alpha-D-Ribose 5-phosphate in the cytosol. AMP nucleosidase (EC 3.2.2.4), encoded by g.29103.CDS.370.
- H2O + adenosine 3,5-bismonophosphate(4-) => AMP + phosphate in the cytosol. 3, 5-Bisphosphate Nucleotidase (EC 3.1.3.7, 3.1.3.97), encoded by g.29103.CDS.2808.
- ATP + Cytidine => ADP + CMP + H+ in the cytosol. ATPcytidine 5-Phosphotransferase (EC 2.7.1.213, 2.7.1.48), encoded by g.29103.CDS.1018.
- Cytidine + GTP => CMP + GDP + H+ in the cytosol. cytidine kinase (GTP) (EC 2.7.1.213, 2.7.1.48), encoded by g.29103.CDS.1018.
- ATP + CMP <=> ADP + CDP in the cytosol. Cytidylate Kinase (CMP) (EC 2.7.4.14, 2.7.4.25), encoded by g.29103.CDS.2233.
- AMP + CTP <=> ADP + CDP in the cytosol. adenylate kinase (CTP), encoded by 1035191.3.peg.639.
- ATP + CDP <=> ADP + CTP in the cytosol. Nucleoside-Diphosphate Kinase (ATP:CDP) (EC 2.7.4.6), encoded by g.29103.CDS.1426.
- CTP + H2O + H+ => Ammonium + UTP in the cytosol. dCTP deaminase (EC 3.5.4.13), encoded by g.29103.CDS.988.
- ATP + Ammonium + UTP => ADP + CTP + 2 H+ + phosphate in the cytosol. CTP Synthase (NH3) (EC 6.3.4.2), encoded by g.29103.CDS.1328 or g.29103.CDS.273.
- Cytidine + UTP => CMP + H+ + UDP in the cytosol. UTPcytidine 5-phosphotransferase, encoded by g.29103.CDS.1018.
- ATP + UDP <=> ADP + UTP in the cytosol. Nucleoside-Diphosphate Kinase (ATP:UDP) (EC 2.7.4.6), encoded by 1035191.3.peg.1323.
- AMP + UTP <=> ADP + UDP in the cytosol. Uridine triphosphate:AMP phosphotransferase, encoded by 1035191.3.peg.639.
- CDP + Reduced thioredoxin => dCDP + H2O + Oxidized thioredoxin in the cytosol. Ribonucleoside-Diphosphate Reductase (CDP) (EC 1.17.4.1), encoded by g.29103.CDS.21 or g.29103.CDS.838.
- AMP + dCTP <=> ADP + dCDP in the cytosol. adenylate kinase (dCTP), encoded by 1035191.3.peg.639.
- ATP + dCMP <=> ADP + dCDP in the cytosol. Cytidylate Kinase (dCMP) (EC 2.7.4.13, 2.7.4.14, 2.7.4.25), encoded by g.29103.CDS.2233.
- ATP + dCDP <=> ADP + dCTP in the cytosol. Nucleoside-Diphosphate Kinase (ATP:dCDP) (EC 2.7.4.6), encoded by g.29103.CDS.1426.
- dCTP + H2O + H+ => dUTP + Ammonium in the cytosol. dCTP deaminase (EC 3.5.4.13), encoded by g.29103.CDS.988.
- AMP + dUTP <=> ADP + dUDP in the cytosol. adenylate kinase (dUTP), encoded by 1035191.3.peg.639.
- ATP + dUDP <=> ADP + dUTP in the cytosol. Nucleoside-Diphosphate Kinase (ATP:dUDP) (EC 2.7.4.6), encoded by g.29103.CDS.1426.
- ATP + dUMP <=> ADP + dUDP in the cytosol. ATP:dUMP Phosphotransferase, encoded by g.29103.CDS.1434 or g.29103.CDS.1784.
- H2O + IMP + NAD+ => H+ + NADH + Xanthosine 5-phosphate in the cytosol. IMP Dehydrogenase (EC 1.1.1.205), encoded by 1035191.3.peg.1475 or 1035191.3.peg.718.
- ATP + L-glutamine + H2O + Xanthosine 5-phosphate => AMP + L-glutamate(1-) + GMP + 2 H+ + Diphosphate in the cytosol. GMP Synthase (EC 6.3.5.2), encoded by 1035191.3.peg.1471.
- ATP + GMP <=> ADP + GDP in the cytosol. Guanylate Kinase (GMP:ATP) (EC 2.7.4.8), encoded by g.29103.CDS.1784 or g.29103.CDS.1784.
- dATP + GMP <=> dADP + GDP in the cytosol. guanylate kinase (GMPdATP) (EC 2.7.4.8), encoded by g.29103.CDS.1784.
- AMP + dATP <=> ADP + dADP in the cytosol. adenylate kinase (dATP), encoded by 1035191.3.peg.639.
- ATP + dADP <=> ADP + dATP in the cytosol. Nucleoside-Diphosphate Kinase (ATP:dADP) (EC 2.7.4.6), encoded by g.29103.CDS.1426.
- ATP + dAMP(2-) <=> ADP + dADP in the cytosol. ATP:AMP Phosphotransferase Ec:2.7.4.11, encoded by g.29103.CDS.283.
- GMP + H2O => Guanosine + phosphate in the cytosol. 5-Nucleotidase (GMP) (EC 3.1.3.5), no gene assigned.
- Guanosine + H2O => Guanine + D-ribose in the cytosol. Guanosine ribohydrolase (EC 3.2.2.1, 3.2.2.8), encoded by g.29103.CDS.915.
- Guanosine + H2O + H+ <=> Ammonium + xanthosine in the cytosol. Guanosine Aminohydrolase (EC 3.5.4.15), encoded by g.29103.CDS.1259.
- H2O + xanthosine => D-ribose + Xanthine in the cytosol. Xanthosine hydrolase (EC 3.2.2.1), encoded by g.29103.CDS.915.
- H2O + Xanthosine 5-phosphate => phosphate + xanthosine in the cytosol. 5-Nucleotidase (XMP) (EC 3.1.3.5), no gene assigned.
- H2O + Inosine => Hypoxanthine + D-ribose in the cytosol. Inosine hydrolase (EC 3.2.2.1, 3.2.2.2, 3.2.2.8), encoded by g.29103.CDS.915.
- ATP + GDP <=> ADP + GTP in the cytosol. Nucleoside-Diphosphate Kinase (ATP:GDP) (EC 2.7.4.6), encoded by g.29103.CDS.1426.
- dAMP(2-) + H2O => 2-deoxyadenosine + phosphate in the cytosol. 5-Nucleotidase (dAMP) (EC 3.1.3.5, 3.1.3.89), no gene assigned.
- 2-deoxyadenosine + H2O + H+ => Deoxyinosine + Ammonium in the cytosol. Deoxyadenosine Deaminase (EC 3.5.4.4), encoded by g.29103.CDS.2896.
- AMP + H2O => Adenosine + phosphate in the cytosol. 5-Nucleotidase (AMP) (EC 3.1.3.5), no gene assigned.
- Adenosine + ATP => ADP + AMP + H+ in the cytosol. Adenosine Kinase (EC 2.7.1.20, 2.7.1.74), encoded by g.29103.CDS.52.
- H2O + Guanosine 3,5-bis(diphosphate) => GDP + Diphosphate in the cytosol. guanosine-3,5-bis(diphosphate) 3-diphosphatase (EC 3.1.7.2), encoded by g.29103.CDS.2699.
- ADP + Reduced thioredoxin => dADP + H2O + Oxidized thioredoxin in the cytosol. Ribonucleoside-Diphosphate Reductase (ADP) (EC 1.17.4.1), encoded by g.29103.CDS.21 or g.29103.CDS.838.
- GDP + Reduced thioredoxin => dGDP + H2O + Oxidized thioredoxin in the cytosol. Ribonucleoside-Diphosphate Reductase (GDP) (EC 1.17.4.1), encoded by g.29103.CDS.21 or g.29103.CDS.838.
- AMP + dGTP <=> ADP + dGDP in the cytosol. adenylate kinase (dGTP), encoded by 1035191.3.peg.639.
- ATP + dGMP <=> ADP + dGDP in the cytosol. Deoxyguanylate Kinase (dGMP:ATP) (EC 2.7.4.12, 2.7.4.13, 2.7.4.8), encoded by g.29103.CDS.1784 or g.29103.CDS.1784.
- ATP + dGDP <=> ADP + dGTP in the cytosol. Nucleoside-Diphosphate Kinase (ATP:dGDP) (EC 2.7.4.6), encoded by g.29103.CDS.1426.
- dGTP + H2O => Deoxyguanosine + triphosphate(5-) in the cytosol. Nucleoside triphosphate tripolyhydrolase (EC 3.1.5.1), encoded by g.29103.CDS.2444.
- ATP + Deoxyguanosine => ADP + dGMP + H+ in the cytosol. ATP:Deoxyguanosine 5-Phosphotransferase, no gene assigned.
- dGMP + H2O => Deoxyguanosine + phosphate in the cytosol. 5-Nucleotidase (dGMP) (EC 3.1.3.5, 3.1.3.89), no gene assigned.
- AMP + triphosphate(5-) <=> ADP + Diphosphate in the cytosol. adenylate kinase (Inorganic triphosphate) (EC 2.7.4.3), encoded by g.29103.CDS.283.
- Reduced thioredoxin + UDP => dUDP + H2O + Oxidized thioredoxin in the cytosol. Ribonucleoside-Diphosphate Reductase (UDP) (EC 1.17.4.1), encoded by g.29103.CDS.21 or g.29103.CDS.838.
- ATP + Thymidine => ADP + dTMP + H+ in the cytosol. Thymidine Kinase (ATP:Thymidine) (EC 2.7.1.145, 2.7.1.21), no gene assigned.
- ATP + dTMP => ADP + dTDP in the cytosol. DTMP Kinase (EC 2.7.4.12, 2.7.4.13, 2.7.4.9), encoded by g.29103.CDS.1938.
- AMP + dTTP <=> ADP + dTDP in the cytosol. adenylate kinase (dTTP), encoded by 1035191.3.peg.639.
- ATP + dTDP <=> ADP + dTTP in the cytosol. Nucleoside-Diphosphate Kinase (ATP:dTDP) (EC 2.7.4.6), encoded by g.29103.CDS.1426.
- dUMP + 5,10-Methylenetetrahydrofolate => 7,8-Dihydrofolate + dTMP in the cytosol. Thymidylate Synthase (EC 2.1.1.45), encoded by g.29103.CDS.1068.
- ATP + UMP <=> ADP + UDP in the cytosol. UMP Kinase (EC 2.7.4.14, 2.7.4.22, 2.7.4.4), encoded by 1035191.3.peg.1118.
- Cytidine + ITP(3-) => CMP + H+ + IDP(3-) in the cytosol. ITPcytidine 5-phosphotransferase, encoded by g.29103.CDS.2233.
- ATP + IDP(3-) <=> ADP + ITP(3-) in the cytosol. Nucleoside-Diphosphate Kinase (ATP:IDP) (EC 2.7.4.6), encoded by g.29103.CDS.1426.

Genes: 1035191.3.peg.639, g.29103.CDS.283, g.29103.CDS.52, g.29103.CDS.1666, 1035191.3.peg.2766, g.29103.CDS.370, g.29103.CDS.2808, g.29103.CDS.1328, g.29103.CDS.273, g.29103.CDS.1018, g.29103.CDS.2233, g.29103.CDS.2896, g.29103.CDS.988, g.29103.CDS.1784, g.29103.CDS.1938, 1035191.3.peg.1471, g.29103.CDS.915, 1035191.3.peg.1475, 1035191.3.peg.718, g.29103.CDS.1426, 1035191.3.peg.1323, g.29103.CDS.2444, g.29103.CDS.2699, g.29103.CDS.21, g.29103.CDS.838, g.29103.CDS.1068, 1035191.3.peg.1118, g.29103.CDS.1434, g.29103.CDS.1259